Purine biosynthesis in Ralstonia solanacearum
Subsystem of Ralstonia solanacearum (kerima01/FluxAnalysis_Ralstonia), a genome-scale metabolic model of Ralstonia solanacearum. It holds 30 reactions and 26 genes.

1. glutamine phosphoribosyldiphosphate amidotransferase (GLUPRT), EC 2.4.2.14
   5 Phospho alpha D ribose 1 diphosphate + H2O + L_Glutamine => Diphosphate + 5 Phospho beta D ribosylamine + L_Glutamate  (cytoplasm)
   Genes: RSc1976

2. phosphoribosylglycinamide_synthase (PRAGSr), EC 6.3.4.13
   ATP + 5 Phospho beta D ribosylamine + Glycine <=> Phosphate + proton H + N1 5 Phospho D ribosyl glycinamide + ADP  (cytoplasm)
   Genes: RSc2191

3. phosphoribosylglycinamide_formyltransferase (GARFT), EC 2.1.2.2
   10_Formyltetrahydrofolate + N1 5 Phospho D ribosyl glycinamide <=> proton H + N2 Formyl N1 5 phospho D ribosyl glycinamide + 5 6 7 8 Tetrahydrofolate  (cytoplasm)
   Genes: RSc2454

4. phosphoribosylformylglycinamidine_synthase (PRFGS), EC 6.3.5.3
   H2O + ATP + L_Glutamine + N2 Formyl N1 5 phospho D ribosyl glycinamide => Phosphate + proton H + 2 Formamido N1 5 phospho D ribosyl acetamidine + ADP + L_Glutamate  (cytoplasm)
   Genes: RSc1722

5. phosphoribosylaminoimidazole_synthase (PRAIS), EC 6.3.3.1
   ATP + 2 Formamido N1 5 phospho D ribosyl acetamidine => Phosphate + ADP + 2 proton H + 5 amino 1 5 phospho D ribosyl imidazole  (cytoplasm)
   Genes: RSc2623

6. phosphoribosylaminoimidazole_carboxylase (AIRC2r)
   Bicarbonate + ATP + 5 amino 1 5 phospho D ribosyl imidazole => Phosphate + proton H + 5 phosphoribosyl 5 carboxyaminoimidazole + ADP  (cytoplasm)
   Genes: RSc0576 and RSc0575

7. phosphoribosylaminoimidazole carboxylase mutase rxn (AIRC3), EC 5.4.99.18
   5 amino 1 5 phospho D ribosyl imidazole 4 carboxylate <=> 5 phosphoribosyl 5 carboxyaminoimidazole  (cytoplasm)
   Genes: RSc0576 and RSc0575

8. phosphoribosylaminoimidazolesuccinocarboxamide_synthase (PRASCS)
   5 amino 1 5 phospho D ribosyl imidazole 4 carboxylate + L_Aspartate + ATP <=> Phosphate + proton H + ADP + S 2 5 Amino 1 5 phospho D ribosyl imidazole 4 carboxamido succinate  (cytoplasm)
   Genes: RSc0574

9. adenylosuccinate_lyase (ADSL2r), EC 4.3.2.2
   S 2 5 Amino 1 5 phospho D ribosyl imidazole 4 carboxamido succinate <=> 5 Amino 1 5 Phospho D ribosyl imidazole 4 carboxamide + Fumarate  (cytoplasm)
   Genes: RSc2720

10. phosphoribosylaminoimidazolecarboxamide_formyltransferase (AICART), EC 2.1.2.3
   10_Formyltetrahydrofolate + 5 Amino 1 5 Phospho D ribosyl imidazole 4 carboxamide <=> 5 Formamido 1 5 phospho D ribosyl imidazole 4 carboxamide + 5 6 7 8 Tetrahydrofolate  (cytoplasm)
   Genes: RSc0504

11. IMP_cyclohydrolase (IMPC), EC 2.1.2.3, 3.5.4.10
   H2O + IMP <=> 5 Formamido 1 5 phospho D ribosyl imidazole 4 carboxamide  (cytoplasm)
   Genes: RSc0504

12. adenylsuccinate_lyase (ADSL1r), EC 4.3.2.2
   N6 1 2 Dicarboxyethyl AMP <=> Fumarate + AMP  (cytoplasm)
   Genes: RSc2720

13. adenylosuccinate_synthase (ADSS), EC 6.3.4.4
   GTP + L_Aspartate + IMP => Phosphate + N6 1 2 Dicarboxyethyl AMP + 2 proton H + GDP  (cytoplasm)
   Genes: RSc1226

14. deoxyadenylate_kinase (DADK), EC 2.7.4.11, 2.7.4.13, 2.7.4.3
   ATP + dAMP <=> dADP + ADP  (cytoplasm)
   Genes: RSc2533

15. nucleoside diphosphate kinase ATP dADP (NDPK8), EC 2.7.4.6
   dADP + ATP => dATP + ADP  (cytoplasm)
   Genes: RSc1211

16. guanylate kinase GMP dATP (GK2), EC 2.7.4.8
   dATP + GMP <=> dADP + GDP  (cytoplasm)
   Genes: RSc2155

17. adenylate_kinase (ADK1), EC 2.7.4.3
   ATP + AMP <=> 2 ADP  (cytoplasm)
   Genes: RSc2533

18. adenylate kinase Inorganic triphosphate (ADK2), EC 2.7.4.3
   AMP + Inorganic_triphosphate <=> Diphosphate + ADP  (cytoplasm)
   Genes: RSc2533

19. IMP_dehydrogenase (IMPD), EC 1.1.1.205
   H2O + NAD+ + IMP => Xanthosine 5 phosphate + proton H + Nicotinamide adenine dinucleotide reduced  (cytoplasm)
   Genes: RSc1429

20. GMP_synthase (GMPS2), EC 6.3.5.2
   Xanthosine 5 phosphate + H2O + ATP + L_Glutamine => Diphosphate + L_Glutamate + GMP + 2 proton H + AMP  (cytoplasm)
   Genes: RSc1431 or RSc0213 or RSc1158

21. guanylate kinase GMP ATP (GK1), EC 2.7.4.8
   ATP + GMP <=> ADP + GDP  (cytoplasm)
   Genes: RSc2155

22. ribonucleoside triphosphate reductase GTP (RNTR2), EC 1.17.4.2
   GTP + Reduced_thioredoxin => H2O + dGTP + Oxidized_thioredoxin  (cytoplasm)
   Genes: (RSc0067 and RSp0963) or (RSc2638 and RSp0963) or (RSc1188 and RSp0963) or (RSc0779 and RSp0963)

23. ribonucleoside triphosphate reductase ATP (RNTR1), EC 1.17.4.2
   ATP + Reduced_thioredoxin => H2O + dATP + Oxidized_thioredoxin  (cytoplasm)
   Genes: (RSc0067 and RSp0963) or (RSc2638 and RSp0963) or (RSc1188 and RSp0963) or (RSc0779 and RSp0963)

24. nucleoside diphosphate kinase ATP dIDP (NDPK10), EC 2.7.4.6
   dIDP + ATP => dITP + ADP  (cytoplasm)
   Genes: RSc1211

25. deoxyguanylate kinase dGMP ATP (DGK1), EC 2.7.4.12, 2.7.4.13, 2.7.4.8
   dGMP + ATP <=> dGDP + ADP  (cytoplasm)
   Genes: RSc2155

26. nucleoside diphosphate kinase ATP dGDP (NDPK5), EC 2.7.4.6
   dGDP + ATP => dGTP + ADP  (cytoplasm)
   Genes: RSc1211

27. ribonucleoside diphosphate reductase GDP (RNDR2), EC 1.17.4.1
   GDP + Reduced_thioredoxin => H2O + dGDP + Oxidized_thioredoxin  (cytoplasm)
   Genes: (RSc0067 and RSc2805 and RSc2804) or (RSc0195 and RSc2638 and RSc2804) or (RSc0195 and RSc0779 and RSc2804) or (RSc0779 and RSc2805 and RSc2804) or (RSc1188 and RSc2805 and RSc2804) or (RSc2805 and RSc2638 and RSc2804) or (RSc0195 and RSc0067 and RSc2804) or (RSc1188 and RSc0195 and RSc2804)

28. ribonucleoside diphosphate reductase ADP (RNDR1), EC 1.17.4.1
   ADP + Reduced_thioredoxin => H2O + dADP + Oxidized_thioredoxin  (cytoplasm)
   Genes: (RSc0067 and RSc2805 and RSc2804) or (RSc0195 and RSc2638 and RSc2804) or (RSc0195 and RSc0779 and RSc2804) or (RSc0779 and RSc2805 and RSc2804) or (RSc1188 and RSc2805 and RSc2804) or (RSc2805 and RSc2638 and RSc2804) or (RSc0195 and RSc0067 and RSc2804) or (RSc1188 and RSc0195 and RSc2804)

29. nucleoside diphosphate kinase ATP GDP (NDPK1), EC 2.7.4.6
   ATP + GDP => ADP + GTP  (cytoplasm)
   Genes: RSc1211

30. nucleoside diphosphate kinase ATP IDP (NDPK9), EC 2.7.4.6
   ATP + IDP => ADP + ITP  (cytoplasm)
   Genes: RSc1211